AGORA2 Salmonella enterica subsp enterica serovar Dublin str CT 02021853: Pyrimidine catabolism
Organism: Salmonella enterica subsp enterica serovar Dublin str CT 02021853
16 reactions and 20 genes.

1. ATP:2-deoxy-5-hydroxymethylcytidine-5-diphosphate phosphotransferase
   2-Deoxy-5-hydroxymethylcytidine-5-diphosphate + ATP <-> 2-Deoxy-5-hydroxymethylcytidine-5-triphosphate + ADP  (cytosol)
   Genes: WP_000963846.1

2. Cytosine Deaminase, EC 3.5.4.1
   cytosine + Water + proton -> Ammonium + uracil  (cytosol)
   Genes: WP_001180689.1 or SED_RS17840

3. Pyrimidine-Nucleoside Phosphorylase (Uracil), EC 2.4.2.2, 2.4.2.3
   hydrogenphosphate + Uridine <-> alpha-D-Ribose 1-phosphate + uracil  (cytosol)
   Genes: SED_RS20970 or WP_000045169.1

4. dCTP aminohydrolase (dUMP-forming)
   dCTP + 2 Water -> dUMP + Ammonium + Diphosphate  (cytosol)
   Genes: WP_000553532.1 or SED_RS12450

5. 5-Nucleotidase (dUMP), EC 3.1.3.5, 3.1.3.89
   dUMP + Water -> Deoxyuridine + hydrogenphosphate  (cytosol)
   Genes: (SED_RS00620 or SED_RS02955 or SED_RS21660) or SED_RS15770

6. Dihydropyrimidinase (5, 6-Dihydrouracil), EC 3.5.2.2
   5,6-dihydrouracil + Water -> N-carbamoyl-beta-alaninate + proton  (cytosol)
   Genes: SED_RS13920

7. Dihydropyrimidinase (Dihydrothymine), EC 3.5.2.2
   5,6-dihydrothymine + Water -> 3-Ureidoisobutyrate + proton  (cytosol)
   Genes: SED_RS13920

8. DUTP Diphosphatase, EC 3.6.1.-, 3.6.1.23, 3.6.1.9
   dUTP + Water -> dUMP + proton + Diphosphate  (cytosol)
   Genes: (SED_RS19850 or WP_000976078.1) or (WP_001281934.1 or SED_RS17210 or WP_001531378.1)

9. 5-Methylcytosine aminohydrolase, EC 3.5.4.1
   5-Methylcytosine + Water + proton -> Ammonium + Thymine  (cytosol)
   Genes: WP_001180689.1 or SED_RS17840

10. Thymidine Phosphorylase, EC 2.4.2.2, 2.4.2.4
   hydrogenphosphate + Thymidine <-> 2-Deoxy-D-ribose 1-phosphate + Thymine  (cytosol)
   Genes: SED_RS23890 or WP_000477838.1

11. 5-Nucleotidase (UMP), EC 3.1.3.5
   Water + UMP -> hydrogenphosphate + Uridine  (cytosol)
   Genes: SED_RS00620 or SED_RS02955 or SED_RS21660

12. 5-Nucleotidase (dCMP), EC 3.1.3.5, 3.1.3.89
   dCMP + Water -> Deoxycytidine + hydrogenphosphate  (cytosol)
   Genes: SED_RS02955 or SED_RS21660 or SED_RS00620

13. Deoxycytidine Deaminase, EC 3.5.4.5
   Deoxycytidine + Water + proton -> Deoxyuridine + Ammonium  (cytosol)
   Genes: (WP_000553532.1 or SED_RS12450) or SED_RS03190

14. 5-Nucleotidase (CMP), EC 3.1.3.5, 3.1.3.91
   CMP + Water -> Cytidine + hydrogenphosphate  (cytosol)
   Genes: SED_RS00620 or SED_RS21660 or SED_RS02955

15. Cytidine Deaminase, EC 3.5.4.5
   Cytidine + Water + proton -> Ammonium + Uridine  (cytosol)
   Genes: (WP_000553532.1 or SED_RS12450) or SED_RS03190

16. 5-Nucleotidase (dTMP), EC 3.1.3.35, 3.1.3.5, 3.1.3.89
   dTMP + Water -> hydrogenphosphate + Thymidine  (cytosol)
   Genes: SED_RS00620 or SED_RS21660 or SED_RS02955